A KEGG organism pathway
Organism: Planktomarina temperata (Prokaryotes > Bacteria > Alphaproteobacteria > Planktomarina)
Genes are placed on KEGG's reference pathway by orthology. The organism may not use every step.

[Reaction sequence 1]
Step 1: Acetyl-[acyl-carrier protein] + Malonyl-[acyl-carrier protein] => Acetoacetyl-[acp]. Acetyl-[acyl-carrier protein] + Malonyl-[acyl-carrier protein] <=> Acetoacetyl-[acp] + CO2 + Acyl-carrier protein (R04355, EC 2.3.1.179, 2.3.1.41). Catalysed by 3-oxoacyl-[acyl-carrier-protein] synthase I: fabB (RCA23_c20160); 3-oxoacyl-[acyl-carrier-protein] synthase II: fabF2 (RCA23_c18070).
Step 2: Acetoacetyl-[acp] => (3R)-3-Hydroxybutanoyl-[acyl-carrier protein]. (3R)-3-Hydroxybutanoyl-[acyl-carrier protein] + NADP+ <=> Acetoacetyl-[acp] + NADPH + H+ (R04533, EC 1.1.1.100). Catalysed by 3-oxoacyl-[acyl-carrier protein] reductase: RCA23_c01280, fabG2 (RCA23_c07420), RCA23_c13770, fabG3 (RCA23_c18090).
Step 3: (3R)-3-Hydroxybutanoyl-[acyl-carrier protein] => But-2-enoyl-[acyl-carrier protein]. (3R)-3-Hydroxybutanoyl-[acyl-carrier protein] <=> But-2-enoyl-[acyl-carrier protein] + H2O (R04428, EC 4.2.1.59). Catalysed by 3-hydroxyacyl-[acyl-carrier protein] dehydratase / trans-2-decenoyl-[acyl-carrier protein] isomerase: fabA (RCA23_c20150); 3-hydroxyacyl-[acyl-carrier-protein] dehydratase: fabZ (RCA23_c15250).
Step 4: But-2-enoyl-[acyl-carrier protein] => Butyryl-[acp]. Butyryl-[acp] + NAD+ <=> But-2-enoyl-[acyl-carrier protein] + NADH + H+ (R04429, EC 1.3.1.9). Catalysed by enoyl-[acyl-carrier protein] reductase I: fabI1 (RCA23_c17170), fabI2 (RCA23_c20170). Alternatively: Butyryl-[acp] + NADP+ <=> But-2-enoyl-[acyl-carrier protein] + NADPH + H+ (R04430, EC 1.3.1.10). Catalysed by enoyl-[acyl-carrier protein] reductase I: fabI1, fabI2.
Step 5: Butyryl-[acp] + Malonyl-[acyl-carrier protein] => 3-Oxohexanoyl-[acp]. Butyryl-[acp] + Malonyl-[acyl-carrier protein] <=> 3-Oxohexanoyl-[acp] + CO2 + Acyl-carrier protein (R04952, EC 2.3.1.179, 2.3.1.41). Catalysed by 3-oxoacyl-[acyl-carrier-protein] synthase I: fabB; 3-oxoacyl-[acyl-carrier-protein] synthase II: fabF2.
Step 6: 3-Oxohexanoyl-[acp] => (3R)-3-Hydroxyhexanoyl-[acyl-carrier protein]. (3R)-3-Hydroxyhexanoyl-[acyl-carrier protein] + NADP+ <=> 3-Oxohexanoyl-[acp] + NADPH + H+ (R04953, EC 1.1.1.100). Catalysed by 3-oxoacyl-[acyl-carrier protein] reductase: RCA23_c01280, fabG2, RCA23_c13770, fabG3.
Step 7: (3R)-3-Hydroxyhexanoyl-[acyl-carrier protein] => trans-Hex-2-enoyl-[acp]. (3R)-3-Hydroxyhexanoyl-[acyl-carrier protein] <=> trans-Hex-2-enoyl-[acp] + H2O (R04954, EC 4.2.1.59). Catalysed by 3-hydroxyacyl-[acyl-carrier protein] dehydratase / trans-2-decenoyl-[acyl-carrier protein] isomerase: fabA; 3-hydroxyacyl-[acyl-carrier-protein] dehydratase: fabZ.
Step 8: trans-Hex-2-enoyl-[acp] => Hexanoyl-[acp]. Hexanoyl-[acp] + NAD+ <=> trans-Hex-2-enoyl-[acp] + NADH + H+ (R04955, EC 1.3.1.9). Catalysed by enoyl-[acyl-carrier protein] reductase I: fabI1, fabI2. Alternatively: Hexanoyl-[acp] + NADP+ <=> trans-Hex-2-enoyl-[acp] + NADPH + H+ (R04956, EC 1.3.1.10). Catalysed by enoyl-[acyl-carrier protein] reductase I: fabI1, fabI2.
Step 9: Hexanoyl-[acp] + Malonyl-[acyl-carrier protein] => 3-Oxooctanoyl-[acp]. Hexanoyl-[acp] + Malonyl-[acyl-carrier protein] <=> 3-Oxooctanoyl-[acp] + CO2 + Acyl-carrier protein (R04957, EC 2.3.1.179, 2.3.1.41). Catalysed by 3-oxoacyl-[acyl-carrier-protein] synthase I: fabB; 3-oxoacyl-[acyl-carrier-protein] synthase II: fabF2.
Step 10: 3-Oxooctanoyl-[acp] => (3R)-3-Hydroxyoctanoyl-[acyl-carrier protein]. (3R)-3-Hydroxyoctanoyl-[acyl-carrier protein] + NADP+ <=> 3-Oxooctanoyl-[acp] + NADPH + H+ (R04536, EC 1.1.1.100). Catalysed by 3-oxoacyl-[acyl-carrier protein] reductase: RCA23_c01280, fabG2, RCA23_c13770, fabG3.
Step 11: (3R)-3-Hydroxyoctanoyl-[acyl-carrier protein] => trans-Oct-2-enoyl-[acp]. (3R)-3-Hydroxyoctanoyl-[acyl-carrier protein] <=> trans-Oct-2-enoyl-[acp] + H2O (R04537, EC 4.2.1.59). Catalysed by 3-hydroxyacyl-[acyl-carrier protein] dehydratase / trans-2-decenoyl-[acyl-carrier protein] isomerase: fabA; 3-hydroxyacyl-[acyl-carrier-protein] dehydratase: fabZ.
Step 12: trans-Oct-2-enoyl-[acp] => Octanoyl-[acp]. Octanoyl-[acp] + NAD+ <=> trans-Oct-2-enoyl-[acp] + NADH + H+ (R04958, EC 1.3.1.9). Catalysed by enoyl-[acyl-carrier protein] reductase I: fabI1, fabI2. Alternatively: Octanoyl-[acp] + NADP+ <=> trans-Oct-2-enoyl-[acp] + NADPH + H+ (R04959, EC 1.3.1.10). Catalysed by enoyl-[acyl-carrier protein] reductase I: fabI1, fabI2.
Step 13: Octanoyl-[acp] + Malonyl-[acyl-carrier protein] => 3-Oxodecanoyl-[acp]. Octanoyl-[acp] + Malonyl-[acyl-carrier protein] <=> 3-Oxodecanoyl-[acp] + CO2 + Acyl-carrier protein (R04960, EC 2.3.1.179, 2.3.1.41). Catalysed by 3-oxoacyl-[acyl-carrier-protein] synthase I: fabB; 3-oxoacyl-[acyl-carrier-protein] synthase II: fabF2.
Step 14: 3-Oxodecanoyl-[acp] => (3R)-3-Hydroxydecanoyl-[acyl-carrier protein]. (3R)-3-Hydroxydecanoyl-[acyl-carrier protein] + NADP+ <=> 3-Oxodecanoyl-[acp] + NADPH (R04534, EC 1.1.1.100). Catalysed by 3-oxoacyl-[acyl-carrier protein] reductase: RCA23_c01280, fabG2, RCA23_c13770, fabG3.
Step 15: (3R)-3-Hydroxydecanoyl-[acyl-carrier protein] => trans-Dec-2-enoyl-[acp]. (3R)-3-Hydroxydecanoyl-[acyl-carrier protein] <=> trans-Dec-2-enoyl-[acp] + H2O (R04535, EC 4.2.1.59). Catalysed by 3-hydroxyacyl-[acyl-carrier protein] dehydratase / trans-2-decenoyl-[acyl-carrier protein] isomerase: fabA; 3-hydroxyacyl-[acyl-carrier-protein] dehydratase: fabZ.
Step 16: trans-Dec-2-enoyl-[acp] => Decanoyl-[acp]. Decanoyl-[acp] + NAD+ <=> trans-Dec-2-enoyl-[acp] + NADH + H+ (R04961, EC 1.3.1.9). Catalysed by enoyl-[acyl-carrier protein] reductase I: fabI1, fabI2. Alternatively: Decanoyl-[acp] + NADP+ <=> trans-Dec-2-enoyl-[acp] + NADPH + H+ (R04962, EC 1.3.1.10). Catalysed by enoyl-[acyl-carrier protein] reductase I: fabI1, fabI2.
Step 17: Decanoyl-[acp] + Malonyl-[acyl-carrier protein] => 3-Oxododecanoyl-[acp]. Decanoyl-[acp] + Malonyl-[acyl-carrier protein] <=> 3-Oxododecanoyl-[acp] + CO2 + Acyl-carrier protein (R04963, EC 2.3.1.179, 2.3.1.41). Catalysed by 3-oxoacyl-[acyl-carrier-protein] synthase I: fabB; 3-oxoacyl-[acyl-carrier-protein] synthase II: fabF2.
Step 18: 3-Oxododecanoyl-[acp] => (3R)-3-Hydroxydodecanoyl-[acyl-carrier protein]. (3R)-3-Hydroxydodecanoyl-[acyl-carrier protein] + NADP+ <=> 3-Oxododecanoyl-[acp] + NADPH + H+ (R04964, EC 1.1.1.100). Catalysed by 3-oxoacyl-[acyl-carrier protein] reductase: RCA23_c01280, fabG2, RCA23_c13770, fabG3.
Step 19: (3R)-3-Hydroxydodecanoyl-[acyl-carrier protein] => trans-Dodec-2-enoyl-[acp]. (3R)-3-Hydroxydodecanoyl-[acyl-carrier protein] <=> trans-Dodec-2-enoyl-[acp] + H2O (R04965, EC 4.2.1.59). Catalysed by 3-hydroxyacyl-[acyl-carrier protein] dehydratase / trans-2-decenoyl-[acyl-carrier protein] isomerase: fabA; 3-hydroxyacyl-[acyl-carrier-protein] dehydratase: fabZ.
Step 20: trans-Dodec-2-enoyl-[acp] => Dodecanoyl-[acyl-carrier protein]. Dodecanoyl-[acyl-carrier protein] + NAD+ <=> trans-Dodec-2-enoyl-[acp] + NADH + H+ (R04724, EC 1.3.1.9). Catalysed by enoyl-[acyl-carrier protein] reductase I: fabI1, fabI2. Alternatively: Dodecanoyl-[acyl-carrier protein] + NADP+ <=> trans-Dodec-2-enoyl-[acp] + NADPH + H+ (R04725, EC 1.3.1.10). Catalysed by enoyl-[acyl-carrier protein] reductase I: fabI1, fabI2.
Step 21: Dodecanoyl-[acyl-carrier protein] + Malonyl-[acyl-carrier protein] => 3-Oxotetradecanoyl-[acp]. Dodecanoyl-[acyl-carrier protein] + Malonyl-[acyl-carrier protein] <=> 3-Oxotetradecanoyl-[acp] + CO2 + Acyl-carrier protein (R04726, EC 2.3.1.179, 2.3.1.41). Catalysed by 3-oxoacyl-[acyl-carrier-protein] synthase I: fabB; 3-oxoacyl-[acyl-carrier-protein] synthase II: fabF2.
Step 22: 3-Oxotetradecanoyl-[acp] => (3R)-3-Hydroxytetradecanoyl-[acyl-carrier protein]. (3R)-3-Hydroxytetradecanoyl-[acyl-carrier protein] + NADP+ <=> 3-Oxotetradecanoyl-[acp] + NADPH + H+ (R04566, EC 1.1.1.100). Catalysed by 3-oxoacyl-[acyl-carrier protein] reductase: RCA23_c01280, fabG2, RCA23_c13770, fabG3.
Step 23: (3R)-3-Hydroxytetradecanoyl-[acyl-carrier protein] => trans-Tetradec-2-enoyl-[acp]. (3R)-3-Hydroxytetradecanoyl-[acyl-carrier protein] <=> trans-Tetradec-2-enoyl-[acp] + H2O (R04568, EC 4.2.1.59). Catalysed by 3-hydroxyacyl-[acyl-carrier protein] dehydratase / trans-2-decenoyl-[acyl-carrier protein] isomerase: fabA; 3-hydroxyacyl-[acyl-carrier-protein] dehydratase: fabZ.
Step 24: trans-Tetradec-2-enoyl-[acp] => Tetradecanoyl-[acp]. Tetradecanoyl-[acp] + NAD+ <=> trans-Tetradec-2-enoyl-[acp] + NADH + H+ (R04966, EC 1.3.1.9). Catalysed by enoyl-[acyl-carrier protein] reductase I: fabI1, fabI2. Alternatively: Tetradecanoyl-[acp] + NADP+ <=> trans-Tetradec-2-enoyl-[acp] + NADPH + H+ (R04967, EC 1.3.1.10). Catalysed by enoyl-[acyl-carrier protein] reductase I: fabI1, fabI2.
Step 25: Tetradecanoyl-[acp] + Malonyl-[acyl-carrier protein] => 3-Oxohexadecanoyl-[acp]. Tetradecanoyl-[acp] + Malonyl-[acyl-carrier protein] <=> 3-Oxohexadecanoyl-[acp] + CO2 + Acyl-carrier protein (R04968, EC 2.3.1.179, 2.3.1.41). Catalysed by 3-oxoacyl-[acyl-carrier-protein] synthase I: fabB; 3-oxoacyl-[acyl-carrier-protein] synthase II: fabF2.
Step 26: 3-Oxohexadecanoyl-[acp] => (3R)-3-Hydroxypalmitoyl-[acyl-carrier protein]. (3R)-3-Hydroxypalmitoyl-[acyl-carrier protein] + NADP+ <=> 3-Oxohexadecanoyl-[acp] + NADPH + H+ (R04543, EC 1.1.1.100). Catalysed by 3-oxoacyl-[acyl-carrier protein] reductase: RCA23_c01280, fabG2, RCA23_c13770, fabG3.
Step 27: (3R)-3-Hydroxypalmitoyl-[acyl-carrier protein] => trans-Hexadec-2-enoyl-[acp]. (3R)-3-Hydroxypalmitoyl-[acyl-carrier protein] <=> trans-Hexadec-2-enoyl-[acp] + H2O (R04544, EC 4.2.1.59). Catalysed by 3-hydroxyacyl-[acyl-carrier protein] dehydratase / trans-2-decenoyl-[acyl-carrier protein] isomerase: fabA; 3-hydroxyacyl-[acyl-carrier-protein] dehydratase: fabZ.
Step 28: trans-Hexadec-2-enoyl-[acp] => Hexadecanoyl-[acp]. Hexadecanoyl-[acp] + NAD+ <=> trans-Hexadec-2-enoyl-[acp] + NADH + H+ (R04969, EC 1.3.1.9). Catalysed by enoyl-[acyl-carrier protein] reductase I: fabI1, fabI2. Alternatively: Hexadecanoyl-[acp] + NADP+ <=> trans-Hexadec-2-enoyl-[acp] + NADPH + H+ (R04970, EC 1.3.1.10). Catalysed by enoyl-[acyl-carrier protein] reductase I: fabI1, fabI2.

[Reaction sequence 2 (genes listed for only part of it)]
Step 1: Palmitoyl-CoA => trans-Hexadec-2-enoyl-CoA. Palmitoyl-CoA + FAD <=> trans-Hexadec-2-enoyl-CoA + FADH2 (R01279, EC 1.3.8.7). Catalysed by acyl-CoA dehydrogenase: RCA23_c04490, RCA23_c25570, RCA23_c25650.
Step 2: trans-Hexadec-2-enoyl-CoA <=> (S)-3-Hydroxyhexadecanoyl-CoA. (S)-3-Hydroxyhexadecanoyl-CoA <=> trans-Hexadec-2-enoyl-CoA + H2O (R04738, EC 4.2.1.17). Catalysed by 3-hydroxyacyl-CoA dehydrogenase / enoyl-CoA hydratase / 3-hydroxybutyryl-CoA epimerase: fadJ1 (RCA23_c02200).
Step 3: (S)-3-Hydroxyhexadecanoyl-CoA <=> 3-Oxopalmitoyl-CoA. (S)-3-Hydroxyhexadecanoyl-CoA + NAD+ <=> 3-Oxopalmitoyl-CoA + NADH + H+ (R04737, EC 1.1.1.35). Catalysed by 3-hydroxyacyl-CoA dehydrogenase / enoyl-CoA hydratase / 3-hydroxybutyryl-CoA epimerase: fadJ1; 3-hydroxyacyl-CoA dehydrogenase: fadN1 (RCA23_c01580), RCA23_c19030, fadJ2 (RCA23_c25610).
Step 4: 3-Oxopalmitoyl-CoA <=> Tetradecanoyl-CoA + Acetyl-CoA. Reaction R03991. No gene is listed for this step.
Step 5: Tetradecanoyl-CoA => trans-Tetradec-2-enoyl-CoA. Tetradecanoyl-CoA + FAD <=> trans-Tetradec-2-enoyl-CoA + FADH2 (R03990, EC 1.3.8.7). Catalysed by acyl-CoA dehydrogenase: RCA23_c04490, RCA23_c25570, RCA23_c25650.
Step 6: trans-Tetradec-2-enoyl-CoA <=> (S)-3-Hydroxytetradecanoyl-CoA. (S)-3-Hydroxytetradecanoyl-CoA <=> trans-Tetradec-2-enoyl-CoA + H2O (R04740, EC 4.2.1.17). Catalysed by 3-hydroxyacyl-CoA dehydrogenase / enoyl-CoA hydratase / 3-hydroxybutyryl-CoA epimerase: fadJ1.
Step 7: (S)-3-Hydroxytetradecanoyl-CoA <=> 3-Oxotetradecanoyl-CoA. (S)-3-Hydroxytetradecanoyl-CoA + NAD+ <=> 3-Oxotetradecanoyl-CoA + NADH (R04739, EC 1.1.1.35). Catalysed by 3-hydroxyacyl-CoA dehydrogenase / enoyl-CoA hydratase / 3-hydroxybutyryl-CoA epimerase: fadJ1; 3-hydroxyacyl-CoA dehydrogenase: fadN1, RCA23_c19030, fadJ2.
Step 8: 3-Oxotetradecanoyl-CoA <=> Lauroyl-CoA + Acetyl-CoA. Reaction R03858. No gene is listed for this step.
Step 9: Lauroyl-CoA => 2-trans-Dodecenoyl-CoA. Lauroyl-CoA + FAD <=> 2-trans-Dodecenoyl-CoA + FADH2 (R03857, EC 1.3.8.7). Catalysed by acyl-CoA dehydrogenase: RCA23_c04490, RCA23_c25570, RCA23_c25650.
Step 10: 2-trans-Dodecenoyl-CoA <=> (S)-3-Hydroxydodecanoyl-CoA. (S)-3-Hydroxydodecanoyl-CoA <=> 2-trans-Dodecenoyl-CoA + H2O (R04170, EC 4.2.1.17). Catalysed by 3-hydroxyacyl-CoA dehydrogenase / enoyl-CoA hydratase / 3-hydroxybutyryl-CoA epimerase: fadJ1.
Step 11: (S)-3-Hydroxydodecanoyl-CoA <=> 3-Oxododecanoyl-CoA. (S)-3-Hydroxydodecanoyl-CoA + NAD+ <=> 3-Oxododecanoyl-CoA + NADH + H+ (R04741, EC 1.1.1.35). Catalysed by 3-hydroxyacyl-CoA dehydrogenase / enoyl-CoA hydratase / 3-hydroxybutyryl-CoA epimerase: fadJ1; 3-hydroxyacyl-CoA dehydrogenase: fadN1, RCA23_c19030, fadJ2.
Step 12: 3-Oxododecanoyl-CoA <=> Decanoyl-CoA + Acetyl-CoA. Reaction R04742. No gene is listed for this step.
Step 13: Decanoyl-CoA => trans-Dec-2-enoyl-CoA. Decanoyl-CoA + FAD <=> trans-Dec-2-enoyl-CoA + FADH2 (R04754, EC 1.3.8.7). Catalysed by acyl-CoA dehydrogenase: RCA23_c04490, RCA23_c25570, RCA23_c25650.
Step 14: trans-Dec-2-enoyl-CoA <=> (S)-Hydroxydecanoyl-CoA. (S)-Hydroxydecanoyl-CoA <=> trans-Dec-2-enoyl-CoA + H2O (R04744, EC 4.2.1.17). Catalysed by 3-hydroxyacyl-CoA dehydrogenase / enoyl-CoA hydratase / 3-hydroxybutyryl-CoA epimerase: fadJ1.
Step 15: (S)-Hydroxydecanoyl-CoA <=> 3-Oxodecanoyl-CoA. (S)-Hydroxydecanoyl-CoA + NAD+ <=> 3-Oxodecanoyl-CoA + NADH + H+ (R04743, EC 1.1.1.35). Catalysed by 3-hydroxyacyl-CoA dehydrogenase: fadN1, RCA23_c19030, fadJ2.
Step 16: 3-Oxodecanoyl-CoA <=> Octanoyl-CoA + Acetyl-CoA. Reaction R03778. No gene is listed for this step.
Step 17: Octanoyl-CoA => trans-Oct-2-enoyl-CoA. Octanoyl-CoA + FAD <=> trans-Oct-2-enoyl-CoA + FADH2 (R03777, EC 1.3.8.7). Catalysed by acyl-CoA dehydrogenase: RCA23_c04490, RCA23_c25570, RCA23_c25650.
Step 18: trans-Oct-2-enoyl-CoA <=> (S)-3-Hydroxyoctanoyl-CoA. (S)-3-Hydroxyoctanoyl-CoA <=> trans-Oct-2-enoyl-CoA + H2O (R04746, EC 4.2.1.17). Catalysed by 3-hydroxyacyl-CoA dehydrogenase / enoyl-CoA hydratase / 3-hydroxybutyryl-CoA epimerase: fadJ1.
Step 19: (S)-3-Hydroxyoctanoyl-CoA <=> 3-Oxooctanoyl-CoA. (S)-3-Hydroxyoctanoyl-CoA + NAD+ <=> 3-Oxooctanoyl-CoA + NADH + H+ (R04745, EC 1.1.1.35). Catalysed by 3-hydroxyacyl-CoA dehydrogenase / enoyl-CoA hydratase / 3-hydroxybutyryl-CoA epimerase: fadJ1; 3-hydroxyacyl-CoA dehydrogenase: fadN1, RCA23_c19030, fadJ2.
Step 20: 3-Oxooctanoyl-CoA <=> Hexanoyl-CoA + Acetyl-CoA. Reaction R04747. No gene is listed for this step.
Step 21: Hexanoyl-CoA => trans-Hex-2-enoyl-CoA. Hexanoyl-CoA + FAD <=> trans-Hex-2-enoyl-CoA + FADH2 (R04751, EC 1.3.8.7). Catalysed by acyl-CoA dehydrogenase: RCA23_c04490, RCA23_c25570, RCA23_c25650.
Step 22: trans-Hex-2-enoyl-CoA <=> (S)-Hydroxyhexanoyl-CoA. (S)-Hydroxyhexanoyl-CoA <=> trans-Hex-2-enoyl-CoA + H2O (R04749, EC 4.2.1.17). Catalysed by 3-hydroxyacyl-CoA dehydrogenase / enoyl-CoA hydratase / 3-hydroxybutyryl-CoA epimerase: fadJ1.
Step 23: (S)-Hydroxyhexanoyl-CoA <=> 3-Oxohexanoyl-CoA. (S)-Hydroxyhexanoyl-CoA + NAD+ <=> 3-Oxohexanoyl-CoA + NADH + H+ (R04748, EC 1.1.1.35). Catalysed by 3-hydroxyacyl-CoA dehydrogenase / enoyl-CoA hydratase / 3-hydroxybutyryl-CoA epimerase: fadJ1; 3-hydroxyacyl-CoA dehydrogenase: fadN1, RCA23_c19030, fadJ2.
Step 24: 3-Oxohexanoyl-CoA <=> Butanoyl-CoA + Acetyl-CoA. Acetyl-CoA + Butanoyl-CoA <=> CoA + 3-Oxohexanoyl-CoA (R01177, EC 2.3.1.9). Catalysed by acetyl-CoA C-acetyltransferase: phaA1 (RCA23_c00230), thlA (RCA23_c00610), RCA23_c02220, phaA2 (RCA23_c05860).
Step 25: Butanoyl-CoA <=> Crotonoyl-CoA. Butanoyl-CoA + FAD <=> FADH2 + Crotonoyl-CoA (R01175, EC 1.3.8.7). Catalysed by acyl-CoA dehydrogenase: RCA23_c04490, RCA23_c25570, RCA23_c25650.
Step 26: Crotonoyl-CoA <=> (S)-3-Hydroxybutanoyl-CoA. (S)-3-Hydroxybutanoyl-CoA <=> Crotonoyl-CoA + H2O (R03026, EC 4.2.1.17). Catalysed by 3-hydroxyacyl-CoA dehydrogenase / enoyl-CoA hydratase / 3-hydroxybutyryl-CoA epimerase: fadJ1.
Step 27: (S)-3-Hydroxybutanoyl-CoA <=> Acetoacetyl-CoA. (S)-3-Hydroxybutanoyl-CoA + NAD+ <=> Acetoacetyl-CoA + NADH + H+ (R01975, EC 1.1.1.35). Catalysed by 3-hydroxyacyl-CoA dehydrogenase / enoyl-CoA hydratase / 3-hydroxybutyryl-CoA epimerase: fadJ1; 3-hydroxyacyl-CoA dehydrogenase: fadN1, RCA23_c19030, fadJ2.
Step 28: Acetoacetyl-CoA <=> Acetyl-CoA. 2 Acetyl-CoA <=> CoA + Acetoacetyl-CoA (R00238, EC 2.3.1.9). Catalysed by acetyl-CoA C-acetyltransferase: phaA1, thlA, RCA23_c02220, phaA2.

[Reaction sequence 3 (genes listed for only part of it)]
Step 1: Acetyl-CoA => Malonyl-CoA. ATP + Acetyl-CoA + HCO3- <=> ADP + Orthophosphate + Malonyl-CoA (R00742, EC 6.4.1.2). Catalysed by acetyl-CoA carboxylase, biotin carboxylase subunit: accC1 (RCA23_c03890); acetyl-CoA carboxylase carboxyl transferase subunit alpha: accA (RCA23_c05970); acetyl-CoA carboxylase carboxyl transferase subunit beta: accD (RCA23_c03290).
Step 2: Malonyl-CoA => Malonyl-[acyl-carrier protein]. Malonyl-CoA + Acyl-carrier protein <=> CoA + Malonyl-[acyl-carrier protein] (R01626, EC 2.3.1.39). Catalysed by [acyl-carrier-protein] S-malonyltransferase: RCA23_c18100.
Step 3: From the substrate of step 1: Acetyl-CoA => Acetyl-[acyl-carrier protein]. Reaction R01624. No gene is listed for this step.
Step 4: Acetyl-[acyl-carrier protein] + Malonyl-[acyl-carrier protein] => Acetoacetyl-[acp]. Reaction R04355 (fabB, fabF2), as in step 1 of reaction sequence 1.
Alternative to steps 3-4: Acetyl-CoA + Malonyl-[acyl-carrier protein] => Acetoacetyl-[acp]. Acetyl-CoA + Malonyl-[acyl-carrier protein] <=> Acetoacetyl-[acp] + CoA + CO2 (R10707, EC 2.3.1.180). Catalysed by 3-oxoacyl-[acyl-carrier-protein] synthase III: fabH (RCA23_c16750).

[Further reactions]
Hexadecanoic acid => Palmitoyl-CoA. ATP + Hexadecanoic acid + CoA <=> AMP + Palmitoyl-CoA + Diphosphate (R01280, EC 6.2.1.3). Catalysed by long-chain-fatty-acid---CoA ligase: RCA23_c28620.
Hexadecanoyl-[acp] => 3-Oxostearoyl-[acp]. Hexadecanoyl-[acp] + Malonyl-[acyl-carrier protein] <=> 3-Oxostearoyl-[acp] + Acyl-carrier protein + CO2 (R07762, EC 2.3.1.179, 2.3.1.41). Catalysed by 3-oxoacyl-[acyl-carrier-protein] synthase I: fabB; 3-oxoacyl-[acyl-carrier-protein] synthase II: fabF2.
3-Oxostearoyl-[acp] => (3R)-3-Hydroxyoctadecanoyl-[acyl-carrier protein]. 3-Oxostearoyl-[acp] + NADPH + H+ <=> (3R)-3-Hydroxyoctadecanoyl-[acyl-carrier protein] + NADP+ (R07763, EC 1.1.1.100). Catalysed by 3-oxoacyl-[acyl-carrier protein] reductase: RCA23_c01280, fabG2, RCA23_c13770, fabG3.
(3R)-3-Hydroxyoctadecanoyl-[acyl-carrier protein] => (2E)-Octadecenoyl-[acp]. (3R)-3-Hydroxyoctadecanoyl-[acyl-carrier protein] <=> (2E)-Octadecenoyl-[acp] + H2O (R07764, EC 2.3.1.-, 4.2.1.-). Catalysed by 3-hydroxyacyl-[acyl-carrier-protein] dehydratase: fabZ.
(2E)-Octadecenoyl-[acp] => Octadecanoyl-[acyl-carrier protein]. (2E)-Octadecenoyl-[acp] + NADH + H+ <=> Octadecanoyl-[acyl-carrier protein] + NAD+ (R07765, EC 1.3.1.9). Catalysed by enoyl-[acyl-carrier protein] reductase I: fabI1, fabI2.

Name of this pathway: Fatty acid metabolism - Planktomarina temperata
KEGG pathway ptp01212
Class: Pathway map

[Modules complete in this genome]
beta-Oxidation, acyl-CoA synthesis (M00086)
Fatty acid biosynthesis, elongation (M00083)
